# Biosynthesis of amino acids - Sulfuriroseicoccus oceanibius
KEGG pathway soa01230
Organism: Sulfuriroseicoccus oceanibius (Prokaryotes > Bacteria > Verrucomicrobiota > Sulfuriroseicoccus)
Derived from the reference map by orthology, which does not show that the pathway is active here.
Class: Pathway map

This map presents a modular architecture of the biosynthesis pathways of twenty amino acids, which may be viewed as consisting of the core part and its extensions. The core part is the KEGG module for conversion of three-carbon compounds from glyceraldehyde-3P to pyruvate, together with the pathways around serine and glycine. This KEGG module is the most conserved one in the KEGG MODULE database and is found in almost all the completely sequenced genomes. The extensions are the pathways containing the reaction modules RM001, RM033, RM032, and RM002 for biosynthesis of branched-chain amino acids (left) and basic amino acids (bottom), and the pathways for biosynthesis of histidine and aromatic amino acids (top right). It is interesting to note that the so-called essential amino acids that cannot be synthesized in human and other organisms generally appear in these extensions. Furthermore, the bottom extension of basic amino acids appears to be most divergent containing multiple pathways for lysine biosynthesis and multiple gene sets for arginine biosynthesis.

Valine/isoleucine biosynthesis, pyruvate => valine / 2-oxobutanoate => isoleucine (module M00019, complete in this genome)
1. Pyruvate => (S)-2-Acetolactate. (S)-2-Acetolactate + CO2 <=> 2 Pyruvate (R00226, EC 2.2.1.6). Catalysed by acetolactate synthase I/II/III large subunit: ilvB (G3M56_000125); acetolactate synthase I/III small subunit: ilvN (G3M56_000120).
2. (S)-2-Acetolactate <=> 3-Hydroxy-3-methyl-2-oxobutanoic acid (R05071, EC 1.1.1.86). Catalysed by ketol-acid reductoisomerase: ilvC (G3M56_002885).
3. 3-Hydroxy-3-methyl-2-oxobutanoic acid => (R)-2,3-Dihydroxy-3-methylbutanoate. (R)-2,3-Dihydroxy-3-methylbutanoate + NADP+ <=> 3-Hydroxy-3-methyl-2-oxobutanoic acid + NADPH + H+ (R04440, EC 1.1.1.86). Catalysed by ketol-acid reductoisomerase: ilvC.
  Alternative to steps 2-3: (S)-2-Acetolactate => (R)-2,3-Dihydroxy-3-methylbutanoate. (R)-2,3-Dihydroxy-3-methylbutanoate + NADP+ <=> (S)-2-Acetolactate + NADPH + H+ (R04439, EC 1.1.1.86). Catalysed by ketol-acid reductoisomerase: ilvC.
4. (R)-2,3-Dihydroxy-3-methylbutanoate => 3-Methyl-2-oxobutanoic acid. (R)-2,3-Dihydroxy-3-methylbutanoate <=> 3-Methyl-2-oxobutanoic acid + H2O (R04441, EC 4.2.1.9). Catalysed by dihydroxy-acid dehydratase: ilvD (G3M56_004485).
5. 3-Methyl-2-oxobutanoic acid <=> L-Valine. L-Valine + 2-Oxoglutarate <=> 3-Methyl-2-oxobutanoic acid + L-Glutamate (R01214, EC 2.6.1.42). Catalysed by branched-chain amino acid aminotransferase: G3M56_010735, ilvE (G3M56_013630).
6. New starting compound: 2-Oxobutanoate => (S)-2-Aceto-2-hydroxybutanoate. Pyruvate + 2-Oxobutanoate <=> (S)-2-Aceto-2-hydroxybutanoate + CO2 (R08648, EC 2.2.1.6). Catalysed by acetolactate synthase I/II/III large subunit: ilvB; acetolactate synthase I/III small subunit: ilvN.
7. (S)-2-Aceto-2-hydroxybutanoate <=> (R)-3-Hydroxy-3-methyl-2-oxopentanoate (R05069, EC 1.1.1.86). Catalysed by ketol-acid reductoisomerase: ilvC.
8. (R)-3-Hydroxy-3-methyl-2-oxopentanoate => (R)-2,3-Dihydroxy-3-methylpentanoate. (R)-2,3-Dihydroxy-3-methylpentanoate + NADP+ <=> (R)-3-Hydroxy-3-methyl-2-oxopentanoate + NADPH + H+ (R05068, EC 1.1.1.86). Catalysed by ketol-acid reductoisomerase: ilvC.
9. (R)-2,3-Dihydroxy-3-methylpentanoate => (S)-3-Methyl-2-oxopentanoic acid. (R)-2,3-Dihydroxy-3-methylpentanoate <=> (S)-3-Methyl-2-oxopentanoic acid + H2O (R05070, EC 4.2.1.9). Catalysed by dihydroxy-acid dehydratase: ilvD.
10. (S)-3-Methyl-2-oxopentanoic acid <=> L-Isoleucine. L-Isoleucine + 2-Oxoglutarate <=> (S)-3-Methyl-2-oxopentanoic acid + L-Glutamate (R02199, EC 2.6.1.42). Catalysed by branched-chain amino acid aminotransferase: G3M56_010735, ilvE.

Methionine biosynthesis, aspartate => homoserine => methionine (module M00017, complete in this genome)
1. L-Aspartate => 4-Phospho-L-aspartate. ATP + L-Aspartate <=> ADP + 4-Phospho-L-aspartate (R00480, EC 2.7.2.4). Catalysed by aspartate kinase: G3M56_010660.
2. 4-Phospho-L-aspartate => L-Aspartate 4-semialdehyde. L-Aspartate 4-semialdehyde + Orthophosphate + NADP+ <=> 4-Phospho-L-aspartate + NADPH + H+ (R02291, EC 1.2.1.11). Catalysed by aspartate-semialdehyde dehydrogenase: G3M56_013145.
3. L-Aspartate 4-semialdehyde => L-Homoserine. L-Homoserine + NAD+ <=> L-Aspartate 4-semialdehyde + NADH + H+ (R01773, EC 1.1.1.3). Catalysed by homoserine dehydrogenase: G3M56_010670. Alternatively: L-Homoserine + NADP+ <=> L-Aspartate 4-semialdehyde + NADPH + H+ (R01775, EC 1.1.1.3). Catalysed by homoserine dehydrogenase: G3M56_010670.
4. L-Homoserine => O-Succinyl-L-homoserine. Succinyl-CoA + L-Homoserine <=> CoA + O-Succinyl-L-homoserine (R01777, EC 2.3.1.46). Catalysed by homoserine O-acetyltransferase/O-succinyltransferase: G3M56_002560.
5. O-Succinyl-L-homoserine => L-Cystathionine. O-Succinyl-L-homoserine + L-Cysteine <=> L-Cystathionine + Succinate (R03260, EC 2.5.1.48). Catalysed by cystathionine gamma-synthase: G3M56_008685, G3M56_008690.
6. From the product of step 3: L-Homoserine => O-Phospho-L-homoserine. ATP + L-Homoserine <=> ADP + O-Phospho-L-homoserine (R01771, EC 2.7.1.39). Catalysed by homoserine kinase: thrB (G3M56_005340).
7. O-Phospho-L-homoserine => L-Cystathionine. Reaction R13363. No gene is listed for this step.
8. L-Cystathionine => L-Homocysteine. L-Cystathionine + H2O <=> L-Homocysteine + Ammonia + Pyruvate (R01286, EC 4.4.1.13). Catalysed by cysteine-S-conjugate beta-lyase: G3M56_000380.
9. L-Homocysteine => L-Methionine. 5-Methyltetrahydrofolate + L-Homocysteine <=> Tetrahydrofolate + L-Methionine (R00946, EC 2.1.1.13). Catalysed by 5-methyltetrahydrofolate--homocysteine methyltransferase: metH (G3M56_003590).

Lysine biosynthesis, DAP aminotransferase pathway, aspartate => lysine (module M00527, complete in this genome)
1. L-Aspartate => 4-Phospho-L-aspartate. Reaction R00480 (G3M56_010660), as in step 1 of module M00017.
2. 4-Phospho-L-aspartate => L-Aspartate 4-semialdehyde. Reaction R02291 (G3M56_013145), as in step 2 of module M00017.
3. L-Aspartate 4-semialdehyde => (2S,4S)-4-Hydroxy-2,3,4,5-tetrahydrodipicolinate. L-Aspartate 4-semialdehyde + Pyruvate <=> (2S,4S)-4-Hydroxy-2,3,4,5-tetrahydrodipicolinate + H2O (R10147, EC 4.3.3.7). Catalysed by 4-hydroxy-tetrahydrodipicolinate synthase: G3M56_009055.
4. (2S,4S)-4-Hydroxy-2,3,4,5-tetrahydrodipicolinate => 2,3,4,5-Tetrahydrodipicolinate. 2,3,4,5-Tetrahydrodipicolinate + NAD+ + H2O <=> (2S,4S)-4-Hydroxy-2,3,4,5-tetrahydrodipicolinate + NADH + H+ (R04198, EC 1.17.1.8). Catalysed by 4-hydroxy-tetrahydrodipicolinate reductase: G3M56_009060. Alternatively: 2,3,4,5-Tetrahydrodipicolinate + NADP+ + H2O <=> (2S,4S)-4-Hydroxy-2,3,4,5-tetrahydrodipicolinate + NADPH + H+ (R04199, EC 1.17.1.8). Catalysed by 4-hydroxy-tetrahydrodipicolinate reductase: G3M56_009060.
5. 2,3,4,5-Tetrahydrodipicolinate => LL-2,6-Diaminoheptanedioate. LL-2,6-Diaminoheptanedioate + 2-Oxoglutarate <=> 2,3,4,5-Tetrahydrodipicolinate + L-Glutamate + H2O (R07613, EC 2.6.1.83). Catalysed by LL-diaminopimelate aminotransferase: G3M56_012455.
6. LL-2,6-Diaminoheptanedioate <=> meso-2,6-Diaminoheptanedioate (R02735, EC 5.1.1.7). Catalysed by diaminopimelate epimerase: G3M56_008240.
7. meso-2,6-Diaminoheptanedioate => L-Lysine. meso-2,6-Diaminoheptanedioate <=> L-Lysine + CO2 (R00451, EC 4.1.1.20). Catalysed by diaminopimelate decarboxylase: lysA (G3M56_004940).

Glycolysis, core module involving three-carbon compounds (module M00002, complete in this genome)
1. Glycerone phosphate <=> D-Glyceraldehyde 3-phosphate. D-Glyceraldehyde 3-phosphate <=> Glycerone phosphate (R01015, EC 5.3.1.1). Catalysed by triosephosphate isomerase (TIM): G3M56_010745.
2. D-Glyceraldehyde 3-phosphate <=> 3-Phospho-D-glyceroyl phosphate. D-Glyceraldehyde 3-phosphate + Orthophosphate + NAD+ <=> 3-Phospho-D-glyceroyl phosphate + NADH + H+ (R01061, EC 1.2.1.12). Catalysed by glyceraldehyde 3-phosphate dehydrogenase (phosphorylating): gap (G3M56_010755).
3. 3-Phospho-D-glyceroyl phosphate <=> 3-Phospho-D-glycerate. ATP + 3-Phospho-D-glycerate <=> ADP + 3-Phospho-D-glyceroyl phosphate (R01512, EC 2.7.2.3). Catalysed by phosphoglycerate kinase: G3M56_010750.
4. 3-Phospho-D-glycerate <=> 2-Phospho-D-glycerate. 2-Phospho-D-glycerate <=> 3-Phospho-D-glycerate (R01518, EC 5.4.2.12). Catalysed by 2,3-bisphosphoglycerate-independent phosphoglycerate mutase: G3M56_010605.
5. 2-Phospho-D-glycerate <=> Phosphoenolpyruvate. 2-Phospho-D-glycerate <=> Phosphoenolpyruvate + H2O (R00658, EC 4.2.1.11). Catalysed by enolase 1/2/3: eno (G3M56_007890).
6. Phosphoenolpyruvate => Pyruvate. ATP + Pyruvate <=> ADP + Phosphoenolpyruvate (R00200, EC 2.7.1.40). Catalysed by pyruvate kinase: pyk (G3M56_005000).

Citrate cycle, first carbon oxidation, oxaloacetate => 2-oxoglutarate (module M00010, complete in this genome)
1. Oxaloacetate + Acetyl-CoA => Citrate. Citrate + CoA <=> Acetyl-CoA + H2O + Oxaloacetate (R00351, EC 2.3.3.5). Catalysed by 2-methylcitrate synthase: G3M56_002385.
2. Citrate => Isocitrate. Citrate <=> cis-Aconitate + H2O (R01325, EC 4.2.1.3). Catalysed by aconitate hydratase 2 / 2-methylisocitrate dehydratase: G3M56_004180. Then: Isocitrate <=> cis-Aconitate + H2O (R01900, EC 4.2.1.3). Catalysed by aconitate hydratase 2 / 2-methylisocitrate dehydratase: G3M56_004180. Alternatively: Citrate <=> Isocitrate (R01324, EC 4.2.1.3). Catalysed by aconitate hydratase 2 / 2-methylisocitrate dehydratase: G3M56_004180.
3. Isocitrate => 2-Oxoglutarate. Isocitrate + NADP+ <=> Oxalosuccinate + NADPH + H+ (R01899, EC 1.1.1.42). Catalysed by isocitrate dehydrogenase: G3M56_007135. Then: Oxalosuccinate <=> 2-Oxoglutarate + CO2 (R00268, EC 1.1.1.42). Catalysed by isocitrate dehydrogenase: G3M56_007135. Alternatively: Isocitrate + NADP+ <=> 2-Oxoglutarate + CO2 + NADPH + H+ (R00267, EC 1.1.1.42). Catalysed by isocitrate dehydrogenase: G3M56_007135.

Proline biosynthesis, glutamate => proline (module M00015, complete in this genome)
1. L-Glutamate => L-Glutamyl 5-phosphate. ATP + L-Glutamate <=> ADP + L-Glutamyl 5-phosphate (R00239, EC 2.7.2.11). Catalysed by glutamate 5-kinase: proB (G3M56_006320), proB (G3M56_008185).
2. L-Glutamyl 5-phosphate => L-Glutamate 5-semialdehyde. L-Glutamate 5-semialdehyde + Orthophosphate + NADP+ <=> L-Glutamyl 5-phosphate + NADPH + H+ (R03313, EC 1.2.1.41). Catalysed by glutamate-5-semialdehyde dehydrogenase: G3M56_008190.
3. L-Glutamate 5-semialdehyde => (S)-1-Pyrroline-5-carboxylate. L-Glutamate 5-semialdehyde <=> (S)-1-Pyrroline-5-carboxylate + H2O (R03314). Non-enzymatic.
4. (S)-1-Pyrroline-5-carboxylate => L-Proline. L-Proline + NADP+ <=> (S)-1-Pyrroline-5-carboxylate + NADPH + H+ (R01251, EC 1.5.1.2). Catalysed by pyrroline-5-carboxylate reductase: proC (G3M56_008290).

Arginine biosynthesis, ornithine => arginine (module M00844, complete in this genome)
1. Carbamoyl phosphate + L-Ornithine => L-Citrulline. Carbamoyl phosphate + L-Ornithine <=> Orthophosphate + L-Citrulline (R01398, EC 2.1.3.3). Catalysed by ornithine carbamoyltransferase: argF (G3M56_006635).
2. L-Citrulline + L-Aspartate => N-(L-Arginino)succinate. ATP + L-Citrulline + L-Aspartate <=> AMP + Diphosphate + N-(L-Arginino)succinate (R01954, EC 6.3.4.5). Catalysed by argininosuccinate synthase: G3M56_008275.
3. N-(L-Arginino)succinate => L-Arginine + Fumarate. N-(L-Arginino)succinate <=> Fumarate + L-Arginine (R01086, EC 4.3.2.1). Catalysed by argininosuccinate lyase: argH (G3M56_013675).

Cysteine biosynthesis, serine => cysteine (module M00021, complete in this genome)
1. L-Serine => O-Acetyl-L-serine. L-Serine + Acetyl-CoA <=> O-Acetyl-L-serine + CoA (R00586, EC 2.3.1.30). Catalysed by serine O-acetyltransferase: cysE (G3M56_011735).
2. O-Acetyl-L-serine + Hydrogen sulfide => L-Cysteine. O-Acetyl-L-serine + Hydrogen sulfide <=> L-Cysteine + Acetate (R00897, EC 2.5.1.47). Catalysed by cysteine synthase: G3M56_002110, cysK (G3M56_006325).

Histidine biosynthesis, PRPP => histidine (module M00026, partly present)
1. 5-Phospho-alpha-D-ribose 1-diphosphate => 1-(5-Phospho-D-ribosyl)-ATP. 1-(5-Phospho-D-ribosyl)-ATP + Diphosphate <=> ATP + 5-Phospho-alpha-D-ribose 1-diphosphate (R01071, EC 2.4.2.17). Catalysed by ATP phosphoribosyltransferase: G3M56_002710.
2. 1-(5-Phospho-D-ribosyl)-ATP => Phosphoribosyl-AMP. Reaction R04035. No gene is listed for this step.
3. Phosphoribosyl-AMP => 5-(5-Phospho-D-ribosylaminoformimino)-1-(5-phosphoribosyl)-imidazole-4-carboxamide. Phosphoribosyl-AMP + H2O <=> 5-(5-Phospho-D-ribosylaminoformimino)-1-(5-phosphoribosyl)-imidazole-4-carboxamide (R04037, EC 3.5.4.19). Catalysed by phosphoribosyl-AMP cyclohydrolase: hisI (G3M56_013770).
4. 5-(5-Phospho-D-ribosylaminoformimino)-1-(5-phosphoribosyl)-imidazole-4-carboxamide <=> N-(5'-Phospho-D-1'-ribulosylformimino)-5-amino-1-(5''-phospho-D-ribosyl)-4-imidazolecarboxamide (R04640, EC 5.3.1.16). Catalysed by phosphoribosylformimino-5-aminoimidazole carboxamide ribotide isomerase: hisA (G3M56_006690).
5. N-(5'-Phospho-D-1'-ribulosylformimino)-5-amino-1-(5''-phospho-D-ribosyl)-4-imidazolecarboxamide => D-erythro-1-(Imidazol-4-yl)glycerol 3-phosphate. N-(5'-Phospho-D-1'-ribulosylformimino)-5-amino-1-(5''-phospho-D-ribosyl)-4-imidazolecarboxamide + L-Glutamine <=> D-erythro-1-(Imidazol-4-yl)glycerol 3-phosphate + 1-(5'-Phosphoribosyl)-5-amino-4-imidazolecarboxamide + L-Glutamate (R04558, EC 4.3.2.10). Catalysed by imidazole glycerol-phosphate synthase subunit HisF: hisF (G3M56_005100); imidazole glycerol-phosphate synthase subunit HisH: hisH (G3M56_008810).
6. D-erythro-1-(Imidazol-4-yl)glycerol 3-phosphate => 3-(Imidazol-4-yl)-2-oxopropyl phosphate. D-erythro-1-(Imidazol-4-yl)glycerol 3-phosphate <=> 3-(Imidazol-4-yl)-2-oxopropyl phosphate + H2O (R03457, EC 4.2.1.19). Catalysed by imidazoleglycerol-phosphate dehydratase: hisB (G3M56_008805).
7. 3-(Imidazol-4-yl)-2-oxopropyl phosphate => L-Histidinol phosphate. L-Histidinol phosphate + 2-Oxoglutarate <=> 3-(Imidazol-4-yl)-2-oxopropyl phosphate + L-Glutamate (R03243, EC 2.6.1.9). Catalysed by histidinol-phosphate aminotransferase: G3M56_006640.
8. L-Histidinol phosphate => L-Histidinol. L-Histidinol phosphate + H2O <=> L-Histidinol + Orthophosphate (R03013, EC 3.1.3.15). Catalysed by histidinol-phosphatase (PHP family): G3M56_001390.
9. L-Histidinol => L-Histidinal. L-Histidinol + NAD+ <=> L-Histidinal + NADH + H+ (R03012, EC 1.1.1.23). Catalysed by histidinol dehydrogenase: hisD (G3M56_012670).
10. L-Histidinal => L-Histidine. L-Histidinal + H2O + NAD+ <=> L-Histidine + NADH + H+ (R01163, EC 1.1.1.23). Catalysed by histidinol dehydrogenase: hisD.

Shikimate pathway, phosphoenolpyruvate + erythrose-4P => chorismate (module M00022, partly present)
1. Phosphoenolpyruvate + D-Erythrose 4-phosphate => 2-Dehydro-3-deoxy-D-arabino-heptonate 7-phosphate. Phosphoenolpyruvate + D-Erythrose 4-phosphate + H2O <=> 2-Dehydro-3-deoxy-D-arabino-heptonate 7-phosphate + Orthophosphate (R01826, EC 2.5.1.54). Catalysed by 3-deoxy-7-phosphoheptulonate synthase: G3M56_013540, G3M56_013550.
2. 2-Dehydro-3-deoxy-D-arabino-heptonate 7-phosphate => 3-Dehydroquinate. 2-Dehydro-3-deoxy-D-arabino-heptonate 7-phosphate <=> 3-Dehydroquinate + Orthophosphate (R03083, EC 4.2.3.4). Catalysed by 3-dehydroquinate synthase: aroB (G3M56_007870), G3M56_013100.
3. 3-Dehydroquinate => 3-Dehydroshikimate. 3-Dehydroquinate <=> 3-Dehydroshikimate + H2O (R03084, EC 4.2.1.10). Catalysed by 3-dehydroquinate dehydratase I: G3M56_011600.
4. 3-Dehydroshikimate => Shikimate. Reaction R02413. No gene is listed for this step.
5. Shikimate => Shikimate 3-phosphate. ATP + Shikimate <=> ADP + Shikimate 3-phosphate (R02412, EC 2.7.1.71). Catalysed by shikimate kinase: G3M56_000300.
6. Shikimate 3-phosphate => 5-O-(1-Carboxyvinyl)-3-phosphoshikimate. Phosphoenolpyruvate + Shikimate 3-phosphate <=> Orthophosphate + 5-O-(1-Carboxyvinyl)-3-phosphoshikimate (R03460, EC 2.5.1.19). Catalysed by 3-phosphoshikimate 1-carboxyvinyltransferase: aroA (G3M56_006530).
7. 5-O-(1-Carboxyvinyl)-3-phosphoshikimate => Chorismate. 5-O-(1-Carboxyvinyl)-3-phosphoshikimate <=> Chorismate + Orthophosphate (R01714, EC 4.2.3.5). Catalysed by chorismate synthase: aroC (G3M56_001175).

Tryptophan biosynthesis, chorismate => tryptophan (module M00023, partly present)
1. Chorismate => Anthranilate. Chorismate + Ammonia <=> Anthranilate + Pyruvate + H2O (R00985, EC 4.1.3.27). Catalysed by anthranilate synthase component I: trpE (G3M56_007860). Alternatively: Chorismate + L-Glutamine <=> Anthranilate + Pyruvate + L-Glutamate (R00986, EC 4.1.3.27). Catalysed by anthranilate synthase component I: trpE.
2. Anthranilate => N-(5-Phospho-D-ribosyl)anthranilate. N-(5-Phospho-D-ribosyl)anthranilate + Diphosphate <=> Anthranilate + 5-Phospho-alpha-D-ribose 1-diphosphate (R01073, EC 2.4.2.18). Catalysed by anthranilate phosphoribosyltransferase: trpD (G3M56_010155).
3. N-(5-Phospho-D-ribosyl)anthranilate <=> 1-(2-Carboxyphenylamino)-1-deoxy-D-ribulose 5-phosphate (R03509, EC 5.3.1.24). Catalysed by phosphoribosylanthranilate isomerase: G3M56_008970.
4. 1-(2-Carboxyphenylamino)-1-deoxy-D-ribulose 5-phosphate => Indoleglycerol phosphate. 1-(2-Carboxyphenylamino)-1-deoxy-D-ribulose 5-phosphate <=> Indoleglycerol phosphate + CO2 + H2O (R03508, EC 4.1.1.48). Catalysed by indole-3-glycerol phosphate synthase: trpC (G3M56_003160).
5. Indoleglycerol phosphate => L-Tryptophan. L-Serine + Indoleglycerol phosphate <=> L-Tryptophan + D-Glyceraldehyde 3-phosphate + H2O (R02722, EC 4.2.1.20). Catalysed by tryptophan synthase alpha chain: G3M56_008245; tryptophan synthase beta chain: trpB (G3M56_001130), trpB (G3M56_002695).

Ornithine biosynthesis, glutamate => ornithine (module M00028, partly present)
1. L-Glutamate => N-Acetyl-L-glutamate. Acetyl-CoA + L-Glutamate <=> CoA + N-Acetyl-L-glutamate (R00259, EC 2.3.1.1). Catalysed by glutamate N-acetyltransferase / amino-acid N-acetyltransferase: argJ (G3M56_000610); amino-acid N-acetyltransferase: argA (G3M56_009810).
2. N-Acetyl-L-glutamate => N-Acetyl-L-glutamate 5-phosphate. ATP + N-Acetyl-L-glutamate <=> ADP + N-Acetyl-L-glutamate 5-phosphate (R02649, EC 2.7.2.8). Catalysed by acetylglutamate kinase: argB (G3M56_000980).
3. N-Acetyl-L-glutamate 5-phosphate => N-Acetyl-L-glutamate 5-semialdehyde. N-Acetyl-L-glutamate 5-semialdehyde + Orthophosphate + NADP+ <=> N-Acetyl-L-glutamate 5-phosphate + NADPH + H+ (R03443, EC 1.2.1.38). Catalysed by N-acetyl-gamma-glutamyl-phosphate reductase: G3M56_010740.
4. N-Acetyl-L-glutamate 5-semialdehyde => N-Acetylornithine. Reaction R02283. No gene is listed for this step.
5. N-Acetylornithine => L-Ornithine. N-Acetylornithine + L-Glutamate <=> L-Ornithine + N-Acetyl-L-glutamate (R02282, EC 2.3.1.35). Catalysed by glutamate N-acetyltransferase / amino-acid N-acetyltransferase: argJ.

Pentose phosphate pathway, non-oxidative phase, fructose-6P => ribose-5P (module M00007, partly present)
1. D-Fructose 6-phosphate + D-Glyceraldehyde 3-phosphate <=> D-Erythrose 4-phosphate + D-Xylulose 5-phosphate (R01067, EC 2.2.1.1). Catalysed by transketolase: tkt (G3M56_002715).
2. D-Erythrose 4-phosphate + D-Fructose 6-phosphate <=> Sedoheptulose 7-phosphate + D-Glyceraldehyde 3-phosphate. Sedoheptulose 7-phosphate + D-Glyceraldehyde 3-phosphate <=> D-Erythrose 4-phosphate + D-Fructose 6-phosphate (R08575, EC 2.2.1.2). Catalysed by transaldolase: tal (G3M56_012405).
3. Sedoheptulose 7-phosphate + D-Glyceraldehyde 3-phosphate <=> D-Ribose 5-phosphate + D-Xylulose 5-phosphate (R01641, EC 2.2.1.1). Catalysed by transketolase: tkt.
4. D-Xylulose 5-phosphate <=> D-Ribulose 5-phosphate. D-Ribulose 5-phosphate <=> D-Xylulose 5-phosphate (R01529, EC 5.1.3.1). Catalysed by ribulose-phosphate 3-epimerase: rpe (G3M56_001525).
5. D-Ribulose 5-phosphate <=> D-Ribose 5-phosphate. Reaction R01056. No gene is listed for this step.

Tyrosine biosynthesis, chorismate => HPP => tyrosine (module M00025, partly present)
1. Chorismate <=> Prephenate (R01715, EC 5.4.99.5). Catalysed by chorismate mutase / prephenate dehydratase: pheA (G3M56_008445).
2. Prephenate => 3-(4-Hydroxyphenyl)pyruvate. Prephenate + NAD+ <=> 3-(4-Hydroxyphenyl)pyruvate + CO2 + NADH + H+ (R01728, EC 1.3.1.12). Catalysed by prephenate dehydrogenase: G3M56_006525.
3. 3-(4-Hydroxyphenyl)pyruvate => L-Tyrosine. L-Tyrosine + 2-Oxoglutarate <=> 3-(4-Hydroxyphenyl)pyruvate + L-Glutamate (R00734, EC 2.6.1.1, 2.6.1.9). Catalysed by aspartate aminotransferase: G3M56_004630; histidinol-phosphate aminotransferase: G3M56_006640.

Isoleucine biosynthesis, pyruvate => 2-oxobutanoate (module M00535, partly present)
1. Pyruvate => (R)-2-Methylmalate. Reaction R07399. No gene is listed for this step.
2. (R)-2-Methylmalate => 2-Methylmaleate. (R)-2-Methylmalate <=> 2-Methylmaleate + H2O (R03896, EC 4.2.1.35). Catalysed by 3-isopropylmalate/(R)-2-methylmalate dehydratase large subunit: leuC (G3M56_014245); 3-isopropylmalate/(R)-2-methylmalate dehydratase small subunit: leuD (G3M56_014235).
3. 2-Methylmaleate => D-erythro-3-Methylmalate. 2-Methylmaleate + H2O <=> D-erythro-3-Methylmalate (R03898, EC 4.2.1.35). Catalysed by 3-isopropylmalate/(R)-2-methylmalate dehydratase large subunit: leuC; 3-isopropylmalate/(R)-2-methylmalate dehydratase small subunit: leuD.
4. D-erythro-3-Methylmalate => 2-Oxobutanoate. 2-Oxobutanoate + CO2 + NADH + H+ <=> D-erythro-3-Methylmalate + NAD+ (R00994, EC 1.1.1.85). Catalysed by 3-isopropylmalate dehydrogenase: leuB (G3M56_008965).

Serine biosynthesis, glycerate-3P => serine (module M00020, partly present)
1. 3-Phospho-D-glycerate <=> 3-Phosphonooxypyruvate. 3-Phospho-D-glycerate + NAD+ <=> 3-Phosphonooxypyruvate + NADH + H+ (R01513, EC 1.1.1.95). Catalysed by D-3-phosphoglycerate dehydrogenase / 2-oxoglutarate reductase: G3M56_004475.
2. 3-Phosphonooxypyruvate <=> O-Phospho-L-serine. Reaction R04173. No gene is listed for this step.
3. O-Phospho-L-serine => L-Serine. O-Phospho-L-serine + H2O <=> L-Serine + Orthophosphate (R00582, EC 3.1.3.3). Catalysed by phosphoserine phosphatase: G3M56_004915.

Formaldehyde assimilation, ribulose monophosphate pathway (module M00345, partly present)
1. D-Ribulose 5-phosphate + Formaldehyde <=> D-arabino-Hex-3-ulose 6-phosphate. Reaction R05338. No gene is listed for this step.
2. D-arabino-Hex-3-ulose 6-phosphate <=> D-Fructose 6-phosphate. Reaction R05339. No gene is listed for this step.
3. D-Fructose 6-phosphate <=> D-Fructose 1,6-bisphosphate. ATP + D-Fructose 6-phosphate <=> ADP + D-Fructose 1,6-bisphosphate (R00756, EC 2.7.1.11). Catalysed by 6-phosphofructokinase 1: G3M56_005235; ATP-dependent phosphofructokinase / diphosphate-dependent phosphofructokinase: G3M56_005805.
4. D-Fructose 1,6-bisphosphate <=> D-Glyceraldehyde 3-phosphate. D-Fructose 1,6-bisphosphate <=> Glycerone phosphate + D-Glyceraldehyde 3-phosphate (R01068, EC 4.1.2.13). Catalysed by fructose-bisphosphate aldolase, class II: fbaA (G3M56_010960).

Further reactions
  N-Succinyl-LL-2,6-diaminoheptanedioate => LL-2,6-Diaminoheptanedioate. N-Succinyl-LL-2,6-diaminoheptanedioate + H2O <=> Succinate + LL-2,6-Diaminoheptanedioate (R02734, EC 3.5.1.18). Catalysed by succinyl-diaminopimelate desuccinylase: G3M56_013790.
  L-Threonine => 2-Oxobutanoate. L-Threonine <=> 2-Oxobutanoate + Ammonia (R00996, EC 4.3.1.19). Catalysed by threonine dehydratase: G3M56_003840.
  L-Methionine => S-Adenosyl-L-methionine. Orthophosphate + Diphosphate + S-Adenosyl-L-methionine <=> ATP + L-Methionine + H2O (R00177, EC 2.5.1.6). Catalysed by S-adenosylmethionine synthetase: G3M56_004730.
  L-Arginine => L-Ornithine + Urea. L-Arginine + H2O <=> L-Ornithine + Urea (R00551, EC 3.5.3.1). Catalysed by arginase: rocF (G3M56_005795).
  O-Phospho-L-homoserine => L-Threonine. O-Phospho-L-homoserine + H2O <=> L-Threonine + Orthophosphate (R01466, EC 4.2.3.1). Catalysed by threonine synthase: G3M56_010665.
  Prephenate => Phenylpyruvate. Prephenate <=> Phenylpyruvate + H2O + CO2 (R01373, EC 4.2.1.51). Catalysed by chorismate mutase / prephenate dehydratase: pheA.
  Phenylpyruvate => L-Phenylalanine. L-Phenylalanine + 2-Oxoglutarate <=> Phenylpyruvate + L-Glutamate (R00694, EC 2.6.1.1, 2.6.1.9). Catalysed by aspartate aminotransferase: G3M56_004630; histidinol-phosphate aminotransferase: G3M56_006640.
  L-Arogenate => L-Phenylalanine. L-Arogenate <=> L-Phenylalanine + H2O + CO2 (R00691, EC 4.2.1.51). Catalysed by chorismate mutase / prephenate dehydratase: pheA.
  D-Ribose 5-phosphate => 5-Phospho-alpha-D-ribose 1-diphosphate. ATP + D-Ribose 5-phosphate <=> AMP + 5-Phospho-alpha-D-ribose 1-diphosphate (R01049, EC 2.7.6.1). Catalysed by ribose-phosphate pyrophosphokinase: G3M56_002675.
  Pyruvate => Oxaloacetate. ATP + Pyruvate + HCO3- <=> ADP + Orthophosphate + Oxaloacetate (R00344, EC 6.4.1.1). Catalysed by pyruvate carboxylase: G3M56_007840.
  3-Methyl-2-oxobutanoic acid => alpha-Isopropylmalate. alpha-Isopropylmalate + CoA <=> Acetyl-CoA + 3-Methyl-2-oxobutanoic acid + H2O (R01213, EC 2.3.3.13). Catalysed by 2-isopropylmalate synthase: leuA (G3M56_002455).
  alpha-Isopropylmalate => (2R,3S)-3-Isopropylmalate. (2R,3S)-3-Isopropylmalate <=> alpha-Isopropylmalate (R10170, EC 4.2.1.33). Catalysed by 3-isopropylmalate/(R)-2-methylmalate dehydratase large subunit: leuC; 3-isopropylmalate/(R)-2-methylmalate dehydratase small subunit: leuD.
  (2R,3S)-3-Isopropylmalate => 4-Methyl-2-oxopentanoate. (2R,3S)-3-Isopropylmalate + NAD+ <=> 4-Methyl-2-oxopentanoate + CO2 + NADH + H+ (R10052, EC 1.1.1.85). Catalysed by 3-isopropylmalate dehydrogenase: leuB.
  L-Aspartate <=> Oxaloacetate. L-Aspartate + 2-Oxoglutarate <=> Oxaloacetate + L-Glutamate (R00355, EC 2.6.1.1). Catalysed by aspartate aminotransferase: G3M56_004630.
  L-Glutamate => L-Glutamine. ATP + L-Glutamate + Ammonia <=> ADP + Orthophosphate + L-Glutamine (R00253, EC 6.3.1.2). Catalysed by glutamine synthetase: G3M56_009720.
  Glycine <=> L-Serine. 5,10-Methylenetetrahydrofolate + Glycine + H2O <=> Tetrahydrofolate + L-Serine (R00945, EC 2.1.2.1). Catalysed by glycine hydroxymethyltransferase: rpiB (G3M56_007640).
  L-Serine => Pyruvate. L-Serine <=> Pyruvate + Ammonia (R00220, EC 4.3.1.17, 4.3.1.19). Catalysed by L-serine dehydratase: G3M56_005490; threonine dehydratase: G3M56_003840.
  L-Ornithine => L-Proline. L-Ornithine <=> L-Proline + Ammonia (R00671, EC 4.3.1.12). Catalysed by ornithine cyclodeaminase: G3M56_005800.
  (S)-1-Pyrroline-5-carboxylate => L-Proline. L-Proline + NAD+ <=> (S)-1-Pyrroline-5-carboxylate + NADH + H+ (R01248, EC 1.5.1.2). Catalysed by pyrroline-5-carboxylate reductase: proC.
  O-Phospho-L-serine => L-Cysteine. O-Phospho-L-serine + Hydrogen sulfide <=> L-Cysteine + Orthophosphate (R07274, EC 2.5.1.47). Catalysed by cysteine synthase: G3M56_002110, cysK.
  L-Histidinol => L-Histidine. L-Histidinol + 2 NAD+ + H2O <=> L-Histidine + 2 NADH + 2 H+ (R01158, EC 1.1.1.23). Catalysed by histidinol dehydrogenase: hisD.
  L-Leucine <=> 4-Methyl-2-oxopentanoate. L-Leucine + 2-Oxoglutarate <=> 4-Methyl-2-oxopentanoate + L-Glutamate (R01090, EC 2.6.1.42). Catalysed by branched-chain amino acid aminotransferase: G3M56_010735, ilvE.

Modules complete in this genome
  Lysine biosynthesis, DAP aminotransferase pathway, aspartate => lysine (M00527)
  Valine/isoleucine biosynthesis, pyruvate => valine / 2-oxobutanoate => isoleucine (M00019)
  Cysteine biosynthesis, serine => cysteine (M00021)
  Citrate cycle, first carbon oxidation, oxaloacetate => 2-oxoglutarate (M00010)
  Glycolysis, core module involving three-carbon compounds (M00002)
  PRPP biosynthesis, ribose-5P => PRPP (M00005)
  Proline biosynthesis, glutamate => proline (M00015)
  Methionine biosynthesis, aspartate => homoserine => methionine (M00017)
  Threonine biosynthesis, aspartate => homoserine => threonine (M00018)
  Isoleucine biosynthesis, threonine => 2-oxobutanoate => isoleucine (M00570)
  Leucine biosynthesis, 2-oxoisovalerate => 2-oxoisocaproate (M00432)
  Arginine biosynthesis, ornithine => arginine (M00844)
